GCA_006742065.1 (dienerlab/2026_strain_course): chlorosalicylate degradation
Organism: an organism or community that the file does not name
3 reactions and 1 gene.

reaction | equation | compartment | EC | gene rule | PMID
rxn02141_c0: 3-oxoadipate:NAD+ oxidoreductase | H+ + NADH + Maleylacetate → NAD + 3-Oxoadipate | cytosol | 1.3.1.32 | AP019716_1_2358 | -
rxn02142_c0: 3-oxoadipate:NADP+ oxidoreductase | H+ + NADPH + Maleylacetate → NADP + 3-Oxoadipate | cytosol | 1.3.1.32 | AP019716_1_2358 | -
rxn16086_c0: maleylacetate reductase | H+ + NADH + 5-Methylmaleylacetate → NAD + 2-Methyl-3-oxoadipate | cytosol | 1.3.1.32 | AP019716_1_2358 | -